37734.92 (emmamglass/PATHGENN): Chloroalkane and chloroalkene degradation
Organism: Enterococcus casseliflavus
5 reactions and 8 genes.
The model file names no subsystems; reactions are grouped by the subsystem or pathway that their identifiers have in BiGG, VMH, KEGG or MetaCyc, so a group may be only a fragment of its pathway.
The model names genes by KEGG entries, such as cthm:CFE_2295. These are probably homologs, not this organism's own genes.

1. Reduced Ferredoxin:Acetylene Oxidoreductase (Atp-Hydrolysing), EC 1.18.6.1
   Ethyne + H2O + ATP + H+ + Reducedferredoxin <-> Ethylene + ADP + Phosphate + Oxidizedferredoxin  (cytosol)
   Genes: cthm:CFE_2295

2. cis-1,3-Dichloropropene chlorohydrolase, EC 3.8.1.5
   cis-1,3-Dichloropropene + H2O <-> H+ + Cl- + cis-3-Chloro-2-propene-1-ol  (cytosol)
   Genes: dia:Dtpsy_1592

3. 1,2-Dichloroethane halidohydrolase, EC 3.8.1.5
   Dutch liquid + H2O <-> 2-Chloroethanol + H+ + Cl-  (cytosol)
   Genes: dia:Dtpsy_1592

4. trans-1,3-Dichloropropene chlorohydrolase, EC 3.8.1.5
   trans-1,3-Dichloropropene + H2O <-> trans-3-Chloro-2-propene-1-ol + H+ + Cl-  (cytosol)
   Genes: dia:Dtpsy_1592

5. cis-3-Chloro-2-propene-1-ol:NAD+ oxidoreductase, EC 1.1.1.1
   cis-3-Chloro-2-propene-1-ol + NAD <-> cis-3-Chloroallyl aldehyde + NADH + H+  (cytosol)
   Genes: ega:AL523_16790 or ega:AL523_09665 or nzo:SAMEA4504057_0298 or reh:H16_B1699 or bpe:BP0777 or ecas:ECBG_01601

Genes: ega:AL523_16790, ega:AL523_09665, nzo:SAMEA4504057_0298, reh:H16_B1699, bpe:BP0777, ecas:ECBG_01601, cthm:CFE_2295, dia:Dtpsy_1592